# Starch and sucrose metabolism - Flagellimonas sp. HMM57
KEGG pathway flg00500
Organism: Flagellimonas sp. HMM57 (Prokaryotes > Bacteria > Bacteroidota > Flagellimonas)
Derived from the reference map by orthology, which does not show that the pathway is active here.
Class: Metabolism > Carbohydrate metabolism

[Reactions]
  ADP-glucose => Amylose. ADP-glucose + Amylose <=> ADP + Amylose (R02421, EC 2.4.1.21). Catalysed by starch synthase: LV716_09355, LV716_11950.
  D-Glucose 1-phosphate <=> D-Glucose 6-phosphate (R08639, EC 5.4.2.2). Catalysed by phosphoglucomutase: LV716_14720.
  D-Glucose => D-Glucose 6-phosphate. ATP + D-Glucose <=> ADP + D-Glucose 6-phosphate (R00299, EC 2.7.1.2). Catalysed by glucokinase: LV716_04465.
  alpha,alpha-Trehalose => D-Glucose. alpha,alpha-Trehalose + H2O <=> 2 D-Glucose (R00010, EC 3.2.1.28). Catalysed by alpha,alpha-trehalase: treF (LV716_16575).
  beta-D-Glucose 1-phosphate <=> D-Glucose 6-phosphate (R11310, EC 5.4.2.6). Catalysed by beta-phosphoglucomutase: pgmB (LV716_00915).
  D-Glucose 6-phosphate <=> D-Fructose 6-phosphate (R00771, EC 5.3.1.9). Catalysed by glucose-6-phosphate isomerase: pgi (LV716_09150).
  UDP-glucose + D-Glucose 6-phosphate => alpha,alpha'-Trehalose 6-phosphate. UDP-glucose + alpha-D-Glucose 6-phosphate <=> UDP + alpha,alpha'-Trehalose 6-phosphate (R02737, EC 2.4.1.15). Catalysed by trehalose 6-phosphate synthase/phosphatase: LV716_14595.
  alpha,alpha'-Trehalose 6-phosphate => alpha,alpha-Trehalose. alpha,alpha'-Trehalose 6-phosphate + H2O <=> alpha,alpha-Trehalose + Orthophosphate (R02778, EC 3.1.3.12). Catalysed by trehalose 6-phosphate synthase/phosphatase: LV716_14595.
  Cellobiose => D-Glucose. Cellobiose + H2O <=> 2 D-Glucose (R00306, EC 3.2.1.21). Catalysed by beta-glucosidase: LV716_03130, LV716_05340, bglX (LV716_05445), LV716_10900, LV716_10905, LV716_11135, bglX (LV716_13185).
  Cellulose => Cellodextrin. Cellulose + H2O <=> Cellulose + Cellodextrin (R11307, EC 3.2.1.4). Catalysed by endoglucanase: LV716_05305.
  Cellodextrin => Cellobiose + D-Glucose. Cellodextrin + (n-2) H2O <=> (n-2) D-Glucose + Cellobiose (R02887, EC 3.2.1.21). Catalysed by beta-glucosidase: LV716_03130, LV716_05340, bglX, LV716_10900, LV716_10905, LV716_11135.
  Cellodextrin <=> Cellobiose (R11308, EC 3.2.1.4). Catalysed by endoglucanase: LV716_05305.
  Starch => D-Glucose. Starch + H2O <=> D-Glucose + Starch (R01790, EC 3.2.1.3). Catalysed by glucan 1,4-alpha-glucosidase: LV716_02735.
  Starch <=> Dextrin + Maltose (R02112, EC 3.2.1.1). Catalysed by alpha-amylase: LV716_02850, LV716_14915.
  Maltose => D-Glucose. Maltose + H2O <=> 2 D-Glucose (R00028, EC 3.2.1.20). Catalysed by alpha-glucosidase: LV716_00665.
  Maltose => D-Glucose + beta-D-Glucose 1-phosphate. Maltose + Orthophosphate <=> D-Glucose + beta-D-Glucose 1-phosphate (R01555, EC 2.4.1.8). Catalysed by maltose phosphorylase: LV716_10135.
  Dextrin => D-Glucose. Dextrin + H2O <=> D-Glucose + Dextrin (R01791, EC 3.2.1.10, 3.2.1.3). Catalysed by oligo-1,6-glucosidase: LV716_00740; glucan 1,4-alpha-glucosidase: LV716_02735.
  Maltodextrin => Maltose. Maltodextrin + H2O <=> Maltose (R11262, EC 3.2.1.1). Catalysed by alpha-amylase: LV716_02850, LV716_14915.
  Sucrose => D-Glucose + D-Fructose. Sucrose + H2O <=> D-Fructose + D-Glucose (R00801, EC 3.2.1.10, 3.2.1.20). Catalysed by oligo-1,6-glucosidase: LV716_00740; alpha-glucosidase: LV716_00665.
  D-Fructose => D-Fructose 6-phosphate. ATP + D-Fructose <=> ADP + D-Fructose 6-phosphate (R00760, EC 2.7.1.4). Catalysed by fructokinase: LV716_08890.
  Sucrose => D-Fructose + Amylose. Sucrose + Amylose <=> D-Fructose + Amylose (R01823, EC 2.4.1.4). Catalysed by amylosucrase: LV716_08885.
  Isomaltose => D-Glucose. Isomaltose + H2O <=> alpha-D-Glucose + D-Glucose (R01718, EC 3.2.1.10). Catalysed by oligo-1,6-glucosidase: LV716_00740.
  1,3-beta-D-Glucan => D-Glucose. 1,3-beta-D-Glucan + H2O <=> D-Glucose + 1,3-beta-D-Glucan (R00308, EC 3.2.1.58). Catalysed by glucan 1,3-beta-glucosidase: LV716_03105.
  beta-D-Glucoside => D-Glucose. beta-D-Glucoside + H2O <=> D-Glucose + ROH (R03527, EC 3.2.1.21). Catalysed by beta-glucosidase: LV716_03130, LV716_05340, bglX, LV716_10900, LV716_10905, LV716_11135.
